One subsystem of HOP92 (SysBioChalmers/EnzymeConstrained_humanModels), a genome-scale metabolic model of Homo sapiens: 1846 reactions and 344 genes (part 8 of 10).

1319. HMR_7524
   chondroitin sulfate C (GalNAc6S-GlcA) proteoglycan [extracellular] -> chondroitin sulfate C (GalNAc6S-GlcA) proteoglycan [lysosome]

1320. HMR_7540
   chondroitin sulfate D (GlcNAc6S-GlcA2S) proteoglycan [extracellular] -> chondroitin sulfate D (GlcNAc6S-GlcA2S) proteoglycan [lysosome]

1321. HMR_7556
   chondroitin sulfate E (GalNAc4,6diS-GlcA) proteoglycan [extracellular] -> chondroitin sulfate E (GalNAc4,6diS-GlcA) proteoglycan [lysosome]

1322. HMR_7570
   hyaluronate [extracellular] -> hyaluronate [lysosome]

1323. HMR_7581
   PA6 [extracellular] -> PA6 [lysosome]

1324. HMR_7584
   n2m2nmasn [extracellular] -> n2m2nmasn [lysosome]

1325. HMR 7711
   AMP [cytosol] <-> AMP [lysosome]

1326. HMR_7718
   uridine [cytosol] <-> uridine [lysosome]
   Genes: SLC29A3

1327. HMR 7720
   CMP [cytosol] <-> CMP [lysosome]

1328. HMR_7722
   cytidine [cytosol] <-> cytidine [lysosome]
   Genes: SLC29A3

1329. HMR 7724
   dTMP [cytosol] <-> dTMP [lysosome]

1330. HMR_7726
   thymidine [cytosol] <-> thymidine [lysosome]
   Genes: SLC29A3

1331. HMR_7730
   CoA [cytosol] <-> CoA [lysosome]

1332. HMR_7762
   H2O2 [cytosol] <-> H2O2 [lysosome]

1333. HMR_7799
   ATP [cytosol] + 4 H+ [cytosol] + H2O [cytosol] -> ADP [cytosol] + 4 H+ [lysosome] + Pi [cytosol]
   Genes: ATP6V0A1 or ATP6V1H or ATP6AP1 or TCIRG1 or ATP6V0B or ATP6V0D1 or ATP6V0A2 or ATP6V0C

1334. HMR_7924
   10-formyl-THF-glu(7) [cytosol] -> 10-formyl-THF-glu(7) [lysosome]

1335. HMR_8125
   heptaglutamyl-folate(DHF) [cytosol] -> heptaglutamyl-folate(DHF) [lysosome]

1336. HMR_8127
   heptaglutamyl-folate(THF) [cytosol] -> heptaglutamyl-folate(THF) [lysosome]

1337. HMR_8200
   alpha-GalNAc-globoside [cytosol] <-> alpha-GalNAc-globoside [lysosome]

1338. HMR_8203
   globoside [cytosol] <-> globoside [lysosome]

1339. HMR_8208
   sulfatide galactocerebroside [cytosol] <-> sulfatide galactocerebroside [lysosome]

1340. HMR_8216
   digalactosylceramide [cytosol] <-> digalactosylceramide [lysosome]

1341. HMR 8590
   maltotriose [cytosol] <-> maltotriose [lysosome]

1342. HMR_8753
   methanol [cytosol] <-> methanol [lysosome]

1343. HMR_8858
   UDP [cytosol] <-> UDP [lysosome]

1344. HMR_8887
   glucuronate [cytosol] + H+ [cytosol] <-> glucuronate [lysosome] + H+ [lysosome]
   Genes: SLC17A5

1345. HMR_8908
   H+ [cytosol] + L-iduronic acid [cytosol] <-> H+ [lysosome] + L-iduronic acid [lysosome]
   Genes: SLC17A5

1346. HMR_0612
   CDP-diacylglycerol-LD-PI pool [lysosome] -> CDP-diacylglycerol-LD-PI pool [endoplasmic reticulum]

1347. HMR_5251
   PC-LD pool [lysosome] -> PC-LD pool [endoplasmic reticulum]

1348. HMR_0461
   PC-LD pool [cytosol] <-> PC-LD pool [endoplasmic reticulum]
   Genes: PCTP

1349. HMR_5252
   PE-LD pool [lysosome] -> PE-LD pool [endoplasmic reticulum]

1350. HMR_7284
   [protein]-L-asparagine [lysosome] <-> [protein]-L-asparagine [endoplasmic reticulum]

1351. HMR_0731
   ceramide pool [cytosol] -> ceramide pool [Golgi apparatus]
   Genes: CERT1

1352. HMR_0734
   PC-LD pool [cytosol] <-> PC-LD pool [Golgi apparatus]

1353. HMR_0918
   UDP-galactose [cytosol] + UMP [Golgi apparatus] <-> UDP-galactose [Golgi apparatus] + UMP [cytosol]
   Genes: SLC35A3 or SLC35D2 or SLC35B4 or SLC35D2-HSD17B3

1354. HMR 7715
   UMP [cytosol] <-> UMP [lysosome]

1355. HMR_4125
   UDP-xylose [cytosol] + UMP [Golgi apparatus] <-> UDP-xylose [Golgi apparatus] + UMP [cytosol]
   Genes: SLC35B4

1356. HMR_7204
   UDP-glucuronate [cytosol] + UMP [Golgi apparatus] <-> UDP-glucuronate [Golgi apparatus] + UMP [cytosol]

1357. HMR_7433
   UDP-N-acetyl-D-galactosamine [cytosol] + UMP [Golgi apparatus] <-> UDP-N-acetyl-D-galactosamine [Golgi apparatus] + UMP [cytosol]
   Genes: SLC35A2

1358. HMR_7434
   UDP-N-acetylglucosamine [cytosol] + UMP [Golgi apparatus] <-> UDP-N-acetylglucosamine [Golgi apparatus] + UMP [cytosol]
   Genes: SLC35D2 or SLC35D2-HSD17B3

1359. HMR_4880
   UDP-glucuronate [cytosol] + UMP [endoplasmic reticulum] <-> UDP-glucuronate [endoplasmic reticulum] + UMP [cytosol]
   Genes: SLC35D1
   Evidence: PMID 9759482

1360. HMR_4892
   H2O [cytosol] <-> H2O [Golgi apparatus]

1361. HMR_7201
   Xyl-L-Ser-[protein] [endoplasmic reticulum] -> Xyl-L-Ser-[protein] [Golgi apparatus]

1362. HMR_7675
   glucose [cytosol] <-> glucose [Golgi apparatus]
   Genes: SLC2A1

1363. HMR_7693
   CMP [Golgi apparatus] + CMP-N-acetylneuraminate [cytosol] <-> CMP [cytosol] + CMP-N-acetylneuraminate [Golgi apparatus]
   Genes: SLC35A1

1364. HMR_7733
   GDP-L-fucose [cytosol] + GMP [Golgi apparatus] <-> GDP-L-fucose [Golgi apparatus] + GMP [cytosol]
   Genes: SLC35C1

1365. HMR 7727
   GMP [cytosol] <-> GMP [lysosome]

1366. HMR_7740
   PAPS [cytosol] <-> PAPS [Golgi apparatus]
   Genes: SLC35B2

1367. HMR_7743
   GDP [cytosol] + H+ [cytosol] <-> GDP [Golgi apparatus] + H+ [Golgi apparatus]
   Genes: KPNA6 or XPO7 or XPO6

1368. HMR 8084
   cGMP [cytosol] <-> cGMP [Golgi apparatus]

1369. HMR 8086
   cAMP [cytosol] <-> cAMP [Golgi apparatus]

1370. HMR_8146
   glucosylceramide pool [cytosol] <-> glucosylceramide pool [Golgi apparatus]
   Genes: CERT1

1371. HMR_8193
   N-acetylgalactosamine [cytosol] <-> N-acetylgalactosamine [Golgi apparatus]

1372. HMR_8199
   alpha-GalNAc-globoside [cytosol] <-> alpha-GalNAc-globoside [Golgi apparatus]

1373. HMR_8207
   sulfatide galactocerebroside [cytosol] <-> sulfatide galactocerebroside [Golgi apparatus]

1374. HMR_8793
   PAP [Golgi apparatus] -> PAP [cytosol]

1375. HMR_8834
   Pi [Golgi apparatus] -> Pi [cytosol]

1376. HMR 7432
   [protein]-L-serine [Golgi apparatus] <-> [protein]-L-serine [lysosome]

1377. HMR 7198
   [protein]-L-serine [lysosome] <-> [protein]-L-serine [endoplasmic reticulum]

1378. HMR_7307
   (alpha-D-mannosyl)8-beta-D-mannosyl-diacetylchitobiosyl-L-asparagine (protein) [endoplasmic reticulum] -> (alpha-D-mannosyl)8-beta-D-mannosyl-diacetylchitobiosyl-L-asparagine (protein) [Golgi apparatus]

1379. HMR_1809
   5beta-cholestan-3alpha,7alpha,12alpha-triol [cytosol] <-> 5beta-cholestan-3alpha,7alpha,12alpha-triol [endoplasmic reticulum]

1380. HMR_0664
   TAG-LD pool [cytosol] <-> TAG-LD pool [endoplasmic reticulum]
   Genes: DAGLA or DAGLB
   Evidence: PMID 10856719

1381. HMR_0730
   ceramide pool [cytosol] <-> ceramide pool [endoplasmic reticulum]
   Genes: VAPA or CERT1 or VAPB or CSNK1G2
   Evidence: PMID 10856719

1382. HMR_0768
   glucosylceramide pool [cytosol] -> glucosylceramide pool [endoplasmic reticulum]
   Genes: CERT1
   Evidence: PMID 10856719

1383. HMR 1316
   thromboxane B2 [cytosol] <-> thromboxane B2 [endoplasmic reticulum]

1384. Prostaglandin-Endoperoxide Synthase, EC 1.14.99.1
   2 H+ [cytosol] + prostaglandin G1 [cytosol] <-> H2O [endoplasmic reticulum] + prostaglandin H1 [cytosol]
   Genes: PTGS1

1385. HMR_1672
   7alpha-hydroxycholest-4-en-3-one [cytosol] <-> 7alpha-hydroxycholest-4-en-3-one [endoplasmic reticulum]
   Evidence: PMID 12543708

1386. HMR_1998
   cortisol [cytosol] <-> cortisol [endoplasmic reticulum]

1387. HMR_4856
   glucose-6-phosphate [cytosol] <-> glucose-6-phosphate [endoplasmic reticulum]
   Genes: GPI or SLC37A4
   Evidence: PMID 11879177, 12062448

1388. HMR_4878
   UDP-glucose [cytosol] <-> UDP-glucose [endoplasmic reticulum]
   Evidence: PMID 7050120

1389. HMR_4881
   UDP-N-acetylglucosamine [cytosol] + UMP [endoplasmic reticulum] -> UDP-N-acetylglucosamine [endoplasmic reticulum] + UMP [cytosol]
   Genes: SLC35D2 or SLC35D2-HSD17B3
   Evidence: PMID 12759756, 17466261, 9759482

1390. HMR_4894
   O2 [cytosol] <-> O2 [endoplasmic reticulum]

1391. HMR_4906
   ADP [endoplasmic reticulum] + ATP [cytosol] -> ADP [cytosol] + ATP [endoplasmic reticulum]
   Genes: NME1-NME2 or NME3 or NME4 or NME7 or AK9 or NME6 or NME1 or NME2
   Evidence: PMID 1459, 18406340, 8132483, 14598172

1392. HMR_5027
   glucose [cytosol] <-> glucose [endoplasmic reticulum]
   Genes: SLC2A1
   Evidence: PMID 11780753, 11780754, 11882499, 16314530, 16669350, 9770484

1393. HMR 6385
   UDP-galactose [cytosol] + UMP [endoplasmic reticulum] -> UDP-galactose [endoplasmic reticulum] + UMP [cytosol]
   Genes: SLC35A2
   Evidence: PMID 12759756

1394. HMR_6386
   glucose-6-phosphate [cytosol] + Pi [endoplasmic reticulum] -> glucose-6-phosphate [endoplasmic reticulum] + Pi [cytosol]
   Genes: SLC37A4
   Evidence: PMID 12811562

1395. HMR 6629
   retinol [cytosol] <-> retinol [endoplasmic reticulum]

1396. HMR_7262
   dolichol [cytosol] <-> dolichol [endoplasmic reticulum]

1397. HMR_7272
   dolichyl-phosphate-D-mannose [cytosol] -> dolichyl-phosphate-D-mannose [endoplasmic reticulum]

1398. HMR_7273
   G00006 [cytosol] -> G00006 [endoplasmic reticulum]

1399. HMR_7789
   FADH2 [cytosol] -> FADH2 [endoplasmic reticulum]

1400. HMR_7963
   estrone-glucuronide [cytosol] <-> estrone-glucuronide [endoplasmic reticulum]

1401. HMR_7966
   androsterone-glucuronide [cytosol] <-> androsterone-glucuronide [endoplasmic reticulum]

1402. HMR_7981
   etiocholan-3alpha-ol-17-one 3-glucuronide [cytosol] <-> etiocholan-3alpha-ol-17-one 3-glucuronide [endoplasmic reticulum]

1403. HMR_7985
   16-glucuronide-estriol [cytosol] <-> 16-glucuronide-estriol [endoplasmic reticulum]

1404. HMR_7989
   5alpha-dihydrotestosterone-glucuronide [cytosol] <-> 5alpha-dihydrotestosterone-glucuronide [endoplasmic reticulum]

1405. HMR_8234
   sphingosine-1-phosphate [cytosol] <-> sphingosine-1-phosphate [endoplasmic reticulum]

1406. HMR_8239
   sphinganine-1-phosphate [cytosol] <-> sphinganine-1-phosphate [endoplasmic reticulum]

1407. HMR_8350
   D-glucurono-6,3-lactone [cytosol] <-> D-glucurono-6,3-lactone [endoplasmic reticulum]

1408. HMR_8851
   testosterone glucuronide [cytosol] <-> testosterone glucuronide [endoplasmic reticulum]

1409. HMR 9177
   etiocholanolone [cytosol] <-> etiocholanolone [endoplasmic reticulum]

1410. HMR_9732
   glycophosphatidylinositol-(GPI)-anchored-protein-precursor [endoplasmic reticulum] <-> glycophosphatidylinositol-(GPI)-anchored-protein-precursor [cytosol]

1411. HMR_9731
   glycophosphatidylinositol-(GPI)-anchored-protein-precursor [cytosol] <-> glycophosphatidylinositol-(GPI)-anchored-protein-precursor [extracellular]

1412. Glucuronidated Compound Transport
   5alpha-dihydrotestosterone-glucuronide [cytosol] + ATP [cytosol] + H2O [cytosol] -> 5alpha-dihydrotestosterone-glucuronide [extracellular] + ADP [cytosol] + H+ [cytosol] + Pi [cytosol]
   Genes: ABCC1

1413. 5-Hydroxy-L-Tryptophan Secretion via Secretory Vesicle (ATP Driven), EC 1.13.11.52
   5-hydroxy-L-tryptophan [cytosol] + ATP [cytosol] + H2O [cytosol] -> 5-hydroxy-L-tryptophan [extracellular] + ADP [cytosol] + H+ [cytosol] + Pi [cytosol]
   Genes: SLC18A2
   Evidence: PMID 12827358, 15383652

1414. Acetyl Coenzyme A Transport
   acetyl-CoA [cytosol] <-> acetyl-CoA [endoplasmic reticulum]
   Genes: SLC33A1

1415. Adrenaline Secretion via Secretory Vesicle (ATP Driven)
   adrenaline [cytosol] + ATP [cytosol] + H2O [cytosol] -> ADP [cytosol] + adrenaline [extracellular] + H+ [cytosol] + Pi [cytosol]
   Genes: SLC18A2
   Evidence: PMID 12827358, 15383652

1416. Glucuronidated Compound Transport, EC 2.6.1.44
   ATP [cytosol] + etiocholan-3alpha-ol-17-one 3-glucuronide [cytosol] + H2O [cytosol] -> ADP [cytosol] + etiocholan-3alpha-ol-17-one 3-glucuronide [extracellular] + H+ [cytosol] + Pi [cytosol]
   Genes: ABCC1

1417. Glucuronidated Compound Transport, EC 3.2.1.1
   androsterone-glucuronide [cytosol] + ATP [cytosol] + H2O [cytosol] -> ADP [cytosol] + androsterone-glucuronide [extracellular] + H+ [cytosol] + Pi [cytosol]
   Genes: ABCC1

1418. V-Type ATPase, H+ Transporting, Lysosomal, EC 3.6.3.14
   ATP [cytosol] + H2O [cytosol] -> ADP [cytosol] + H+ [lysosome] + Pi [cytosol]
   Genes: ((ATP6V0A1 and ATP6V0E1 and ATP6V0B and ATP6V0D1 and ATP6V0C) or (TCIRG1 and ATP6V0E1 and ATP6V0B and ATP6V0D1 and ATP6V0C) or (ATP6V0E1 and ATP6V0B and ATP6V0D1 and ATP6V0A2 and ATP6V0C)) and ((ATP6V1H and ATP6V1D and ATP6V1A and ATP6V1F and ATP6V1E1 and ATP6V1G1 and ATP6V1B2 and ATP6V1C1) or (ATP6V1H and ATP6V1D and ATP6V1A and ATP6V1F and ATP6V1B2 and ATP6V1C1 and ATP6V1G2 and ATP6V1E2) or (ATP6V1H and ATP6V1D and ATP6V1A and ATP6V1F and ATP6V1E1 and ATP6V1B2 and ATP6V1C1 and ATP6V1G2) or (ATP6V1H and ATP6V1D and ATP6V1A and ATP6V1F and ATP6V1G1 and ATP6V1B2 and ATP6V1C1 and ATP6V1E2))
   Evidence: PMID 10224039, 12628346

1419. Biotin Transport via Sodium Symport
   ATP [cytosol] + biotin [extracellular] + H2O [cytosol] + Na+ [extracellular] -> ADP [cytosol] + biotin [cytosol] + H+ [cytosol] + Na+ [cytosol] + Pi [cytosol]
   Genes: SLC5A6
   Evidence: PMID 10329687, 10334869, 12646417, 15561972, 9516450

1420. Carnitine Transport Peroxisome to Mitochondria
   4,8-dimethylnonanoylcarnitine [peroxisome] <-> 4,8-dimethylnonanoylcarnitine [mitochondria]
   Evidence: PMID 12814641, 15464416

1421. Bile Acid Intracellular Transport, EC 1.14.19.1
   glycochenodeoxycholate [extracellular] <-> glycochenodeoxycholate [cytosol]

1422. Glucuronidated Compound Transport, EC 2.7.7.14
   16-glucuronide-estriol [cytosol] + ATP [cytosol] + H2O [cytosol] -> 16-glucuronide-estriol [extracellular] + ADP [cytosol] + H+ [cytosol] + Pi [cytosol]
   Genes: ABCC1

1423. ABC Transporter
   ATP [cytosol] + estrone-glucuronide [cytosol] + H2O [cytosol] -> ADP [cytosol] + estrone-glucuronide [extracellular] + H+ [cytosol] + Pi [cytosol]
   Genes: ABCC3
   Evidence: PMID 11850532, 9738950, 9813153

1424. Histamine Secretion via Secretory Vesicle (ATP Driven), EC 2.7.1.1
   ATP [cytosol] + H2O [cytosol] + histamine [cytosol] -> ADP [cytosol] + H+ [cytosol] + histamine [extracellular] + Pi [cytosol]
   Genes: SLC18A2
   Evidence: PMID 12827358, 15383652

1425. Transport of Lipoate  via Sodium Symport
   ATP [cytosol] + H2O [cytosol] + lipoic acid [extracellular] + Na+ [extracellular] -> ADP [cytosol] + H+ [cytosol] + lipoic acid [cytosol] + Na+ [cytosol] + Pi [cytosol]
   Genes: SLC5A6
   Evidence: PMID 10329687, 10334869, 12646417, 15561972, 9516450

1426. Na+/K+ Exchanging ATPase, EC 3.6.3.9
   ATP [cytosol] + H2O [cytosol] + K+ [extracellular] + Na+ [cytosol] -> ADP [cytosol] + H+ [cytosol] + K+ [cytosol] + Na+ [extracellular] + Pi [cytosol]
   Genes: (ATP1A3 and ATP1B1) or (ATP1B1 and ATP1A1) or (ATP1A2 and ATP1B1) or (ATP1B3 and ATP1A1)
   Evidence: PMID 10456317, 8833915, 9159180

1427. Sodium/Ammonium Proton Antiporter
   Na+ [cytosol] + NH4+ [extracellular] <-> Na+ [extracellular] + NH4+ [cytosol]
   Genes: SLC9A1
   Evidence: PMID 10444453, 12845533, 2536298, 2581505, 7631746, 8199403, 8595899

1428. Phosphatidylcholine Transporter
   ATP [cytosol] + H2O [cytosol] + PC-LD pool [cytosol] -> ADP [cytosol] + H+ [cytosol] + PC-LD pool [extracellular] + Pi [cytosol]
   Genes: ABCA1
   Evidence: PMID 11826283, 7912658

1429. Fatty Acid Transport via Diffusion, EC 1.14.99.1
   Phytanate [extracellular] <-> Phytanate [cytosol]

1430. Phosphate Transport, Endoplasmic Reticulum
   Pi [endoplasmic reticulum] <-> Pi [cytosol]
   Genes: SLC37A4
   Evidence: PMID 11879177

1431. Pantothenate Sodium Symporter Ii
   ATP [cytosol] + H2O [cytosol] + Na+ [extracellular] + pantothenate [extracellular] -> ADP [cytosol] + H+ [cytosol] + Na+ [cytosol] + pantothenate [cytosol] + Pi [cytosol]
   Genes: SLC5A6
   Evidence: PMID 10329687, 10334869, 12646417, 15561972, 9516450

1432. Transport of Pristanal, Peroxisomal
   2(S)-pristanal [peroxisome] <-> 2(S)-pristanal [cytosol]

1433. Phosphatidylserine Flippase
   ATP [cytosol] + H2O [cytosol] + PS-LD pool [cytosol] -> ADP [cytosol] + H+ [cytosol] + Pi [cytosol] + PS-LD pool [mitochondria]
   Genes: ATP8A1
   Evidence: PMID 10198212, 10856717, 11353404

1434. Rtotal2 Transport, EC 1.7.14.1
   R Total 2 Position [extracellular] <-> R Total 2 Position [cytosol]
   Evidence: PMID 14598172

1435. Ser/Thr Transport (from Golgi to Lysosome)
   Protein-Linked Serine Or Threonine Residue (O-Glycosylation Site) [Golgi apparatus] <-> Protein-Linked Serine Or Threonine Residue (O-Glycosylation Site) [lysosome]
   Evidence: PMID 10811962, 11161786

1436. Thiamine Diphosphate Transport in via Anion Antiport, Mitochondria
   2 H2O [mitochondria] + thiamin-PP [cytosol] -> 2 H2O [cytosol] + thiamin-PP [mitochondria]
   Evidence: PMID 12014993

1437. Thiamine Triphosphate Transport in via Anion Antiport
   3 H2O [extracellular] + thiamin-PPP [cytosol] -> 3 H2O [cytosol] + thiamin-PPP [extracellular]
   Genes: SLC19A1
   Evidence: PMID 10542220, 14770311

1438. Glucuronidated Compound Transport, EC 1.8.1.9
   ATP [cytosol] + H2O [cytosol] + testosterone glucuronide [cytosol] -> ADP [cytosol] + H+ [cytosol] + Pi [cytosol] + testosterone glucuronide [extracellular]
   Genes: ABCC1

1439. 24 Trihydroxy Cholesterol Transport, EC 6.2.1.7
   cholest-5-ene-3beta,7alpha,24(S)-triol [cytosol] <-> cholest-5-ene-3beta,7alpha,24(S)-triol [extracellular]

1440. ATP-Binding Cassette (ABC) Tcdb:3.A.1.208.15, EC 2.3.1.86
   ATP [cytosol] + glutathionyl-leukotriene C4 [cytosol] + H2O [cytosol] -> ADP [cytosol] + glutathionyl-leukotriene C4 [extracellular] + H+ [cytosol] + Pi [cytosol]
   Genes: ABCC5
   Evidence: PMID 16858612

1441. ATP-Binding Cassette (ABC) Tcdb:3.A.1.208.15, EC 2.3.1.86
   ATP [cytosol] + H2O [cytosol] + S-glutathionyl-2-4-dinitrobenzene [cytosol] -> ADP [cytosol] + H+ [cytosol] + Pi [cytosol] + S-glutathionyl-2-4-dinitrobenzene [extracellular]
   Genes: ABCC5
   Evidence: PMID 16858612

1442. ATP-Binding Cassette (ABC) Tcdb:3.A.1.208.15, EC 2.3.1.86
   ATP [cytosol] + H2O [cytosol] + S-glutathionyl-ethacrynic acid [cytosol] -> ADP [cytosol] + H+ [cytosol] + Pi [cytosol] + S-glutathionyl-ethacrynic acid [extracellular]
   Genes: ABCC5
   Evidence: PMID 16858612

1443. ATP-Binding Cassette (ABC) Tcdb:3.A.1.208.7, EC 2.3.1.86
   ATP [cytosol] + H2O [cytosol] + urate [cytosol] -> ADP [cytosol] + H+ [cytosol] + Pi [cytosol] + urate [extracellular]
   Genes: ABCC4
   Evidence: PMID 16586096

1444. ATP-Binding Cassette (ABC) Tcdb:3.A.1.203.3
   ATP [cytosol] + H2O [cytosol] + propanoyl-CoA [cytosol] -> ADP [cytosol] + H+ [cytosol] + Pi [cytosol] + propanoyl-CoA [peroxisome]
   Genes: ABCD1
   Evidence: PMID 18619829

1445. ATP-Binding Cassette (ABC) Tcdb:3.A.1.203.3
   ATP [cytosol] + choloyl-CoA [cytosol] + H2O [cytosol] -> ADP [cytosol] + choloyl-CoA [peroxisome] + H+ [cytosol] + Pi [cytosol]
   Genes: ABCD1
   Evidence: PMID 18619829

1446. ATP-Binding Cassette (ABC) Tcdb:3.A.1.203.1
   3alpha,7alpha,12alpha-trihydroxy-5beta-cholestanate [cytosol] + ATP [cytosol] + H2O [cytosol] -> 3alpha,7alpha,12alpha-trihydroxy-5beta-cholestanate [peroxisome] + ADP [cytosol] + H+ [cytosol] + Pi [cytosol]
   Genes: ABCD3
   Evidence: PMID 17173541

1447. ATP-Binding Cassette (ABC) Tcdb:3.A.1.203.1
   3alpha,7alpha-dihydroxy-5beta-cholestanate [cytosol] + ATP [cytosol] + H2O [cytosol] -> 3alpha,7alpha-dihydroxy-5beta-cholestanate [peroxisome] + ADP [cytosol] + H+ [cytosol] + Pi [cytosol]
   Genes: ABCD3
   Evidence: PMID 17173541

1448. Phosphate Transport In/Out via Na+ Symporter
   1.5 Na+ [extracellular] + Pi [extracellular] <-> 1.5 Na+ [cytosol] + Pi [cytosol]
   Genes: SLC20A1 or SLC20A2
   Evidence: PMID 12759754

1449. Transport of Acetylcarnitine from Peroxisomes to Cytosol
   O-acetylcarnitine [peroxisome] <-> O-acetylcarnitine [cytosol]
   Genes: SLC25A20

1450. O-Acetylcarnintine Transport into Mitochondria via Diffusion, EC 3.1.3.2
   O-acetylcarnitine [cytosol] <-> O-acetylcarnitine [mitochondria]
   Genes: SLC25A20
   Evidence: PMID 14598172, 977593

1451. Transport of O-Acetylcarnitine
   Na+ [cytosol] + O-acetylcarnitine [cytosol] <-> Na+ [extracellular] + O-acetylcarnitine [extracellular]
   Genes: SLC22A5

1452. Transport of Dimethylnonanoylcarnitine from Peroxisomes to Cytosol
   4,8-dimethylnonanoylcarnitine [peroxisome] <-> 4,8-dimethylnonanoylcarnitine [cytosol]
   Genes: SLC25A20

1453. Transport of Pristanoylcoa from Cytosol to Peroxisomes.
   ATP [cytosol] + H2O [cytosol] + Pristanoyl Coenzyme A [cytosol] -> ADP [cytosol] + H+ [cytosol] + Pi [cytosol] + Pristanoyl Coenzyme A [peroxisome]
   Genes: ABCD3
   Evidence: PMID 11356164

1454. Transport of Phytanoylcoa from Cytosol to Peroxisomes.
   ATP [cytosol] + H2O [cytosol] + phytanoyl-CoA [cytosol] -> ADP [cytosol] + H+ [cytosol] + phytanoyl-CoA [peroxisome] + Pi [cytosol]
   Genes: ABCD3
   Evidence: PMID 11356164

1455. Transport of Stearoyl Coenzyme A from Cytosol to Peroxisomes
   ATP [cytosol] + H2O [cytosol] + stearoyl-CoA [cytosol] -> ADP [cytosol] + H+ [cytosol] + Pi [cytosol] + stearoyl-CoA [peroxisome]
   Genes: ABCD1

1456. Transport of Stearidonylcoa into Peroxisomes.
   (6Z,9Z,12Z,15Z)-octadecatetraenoyl-CoA [cytosol] + ATP [cytosol] + H2O [cytosol] -> ADP [cytosol] + H+ [cytosol] + Pi [cytosol] + (6Z,9Z,12Z,15Z)-octadecatetraenoyl-CoA [peroxisome]
   Genes: ABCD1

1457. Transport of L-Ascorbate by Svct1 Or Svct2 Transporter
   ascorbate [extracellular] + ATP [cytosol] + H2O [cytosol] + 2 Na+ [extracellular] -> ADP [cytosol] + ascorbate [cytosol] + H+ [cytosol] + 2 Na+ [cytosol] + Pi [cytosol]
   Genes: SLC23A2
   Evidence: PMID 18094143, 11396616, 17222174

1458. Transport of Beta Alanine by Pat1 in Renal And Intestinal Cells
   beta-alanine [extracellular] + H+ [extracellular] -> beta-alanine [cytosol] + H+ [cytosol]
   Genes: SLC36A1
   Evidence: PMID 17123464, 18400692, 15345686, 18195088

1459. Transport of L-Histidine by Hpt3 Or Hpt4 Peptide Transporters
   H+ [lysosome] + histidine [lysosome] -> H+ [cytosol] + histidine [cytosol]
   Genes: SLC15A3 or SLC15A4
   Evidence: PMID 16289537, 12905028, 17681807

1460. Transport of Taurine by Pat1
   H+ [extracellular] + taurine [extracellular] -> H+ [cytosol] + taurine [cytosol]
   Genes: SLC36A1
   Evidence: PMID 19074966, 18195088, 18400692, 15345686, 17123464

1461. Efflux of Alpha-Tocopherol into the Lyphatics in Chylomicrons
   alpha-tocopherol [cytosol] + ATP [cytosol] + H2O [cytosol] -> ADP [cytosol] + alpha-tocopherol [extracellular] + H+ [cytosol] + Pi [cytosol]
   Genes: ABCA1
   Evidence: PMID 15213020, 17320165

1462. Biotin Transport via Sodium Symport
   ATP [cytosol] + biotin [extracellular] + H2O [cytosol] + 2 Na+ [extracellular] -> ADP [cytosol] + biotin [cytosol] + H+ [cytosol] + 2 Na+ [cytosol] + Pi [cytosol]
   Genes: SLC5A6

1463. Transport of Q10
   ubiquinone [extracellular] <-> ubiquinone [cytosol]

1464. Acid Phosphatase (FMN), Extracellular
   H2O + FMN -> Pi + riboflavin  (extracellular)
   Genes: ACP1

1465. HMR_6505
   riboflavin [cytosol] <-> riboflavin [extracellular]

1466. Transport of Farnesyl Diphosphate into the Endoplasmic Reticulum
   farnesyl-PP [cytosol] <-> farnesyl-PP [endoplasmic reticulum]

1467. Pantothenate Sodium Symporter Ii
   ATP [cytosol] + H2O [cytosol] + 2 Na+ [extracellular] + pantothenate [extracellular] -> ADP [cytosol] + H+ [cytosol] + 2 Na+ [cytosol] + pantothenate [cytosol] + Pi [cytosol]
   Genes: SLC5A6

1468. Uptake of Rtotal2
   ATP [cytosol] + CoA [cytosol] + R Total 2 Position [extracellular] -> AMP [cytosol] + PPi [cytosol] + R Total 2 Coenzyme A [cytosol]
   Genes: SLC27A4
   Evidence: PMID 10518211, 20086080, 12856180

1469. Uptake of Rtotal3
   ATP [cytosol] + CoA [cytosol] + R Total 3 Position [extracellular] -> AMP [cytosol] + PPi [cytosol] + R Total 3 Coenzyme A [cytosol]
   Genes: SLC27A4
   Evidence: PMID 10518211, 20086080, 12856180

1470. Uptake of Rtotal
   ATP [cytosol] + CoA [cytosol] + R Total [extracellular] -> AMP [cytosol] + PPi [cytosol] + R Total Coenzyme A [cytosol]
   Genes: SLC27A4
   Evidence: PMID 10518211, 20086080, 12856180

1471. Transport of S-Adenosyl-L-Homocysteine
   SAH [extracellular] <-> SAH [cytosol]

1472. Transport of Carnosine
   carnosine [extracellular] <-> carnosine [cytosol]

1473. Phosphatidylglycerol Transport by ABCa3
   ATP [cytosol] + H2O [cytosol] + PG-CL pool [cytosol] -> ADP [cytosol] + H+ [cytosol] + Pi [cytosol] + PG-CL pool [extracellular]
   Genes: ABCA3

1474. Heme Transport by ABCg2
   ATP [cytosol] + H2O [cytosol] + heme [cytosol] -> ADP [cytosol] + H+ [cytosol] + heme [extracellular] + Pi [cytosol]
   Genes: ABCG2

1475. Phosphatidylserine Transport by ABCa1
   ATP [cytosol] + H2O [cytosol] + PS-LD pool [cytosol] -> ADP [cytosol] + H+ [cytosol] + Pi [cytosol] + PS-LD pool [extracellular]
   Genes: ABCA1

1476. CAMP Transport (ATP-Dependent)
   ATP [cytosol] + cAMP [cytosol] + H2O [cytosol] -> ADP [cytosol] + cAMP [extracellular] + H+ [cytosol] + Pi [cytosol]
   Genes: ABCC5 or ABCC4
   Evidence: PMID 11447229, 12637526, 12835412, 14507663, 15631998

1477. CGMP Transport (ATP-Dependent)
   ATP [cytosol] + cGMP [cytosol] + H2O [cytosol] -> ADP [cytosol] + cGMP [extracellular] + H+ [cytosol] + Pi [cytosol]
   Genes: ABCC5 or ABCC4
   Evidence: PMID 11447229, 12637526, 12835412, 14507663, 15631998

1478. Secretion of Riboflavin
   ATP [cytosol] + H2O [cytosol] + riboflavin [cytosol] -> ADP [cytosol] + H+ [cytosol] + Pi [cytosol] + riboflavin [extracellular]
   Genes: SLC52A2
   Evidence: PMID 21854757, 20463145

1479. Transport of O-Propanoylcarnitine
   Na+ [cytosol] + O-propanoylcarnitine [cytosol] -> Na+ [extracellular] + O-propanoylcarnitine [extracellular]
   Genes: SLC22A5

1480. Transport of 6Z,9Z-Octadecadienoylcarnitine
   (6Z,9Z)-octadecadienoylcarnitine [cytosol] + Na+ [cytosol] -> Na+ [extracellular] + (6Z,9Z)-octadecadienoylcarnitine [extracellular]
   Genes: SLC22A5

1481. Transport of L-Oleoylcarnitine
   Na+ [cytosol] + octadecenoylcarnitine(5) [cytosol] -> Na+ [extracellular] + octadecenoylcarnitine(5) [extracellular]
   Genes: SLC22A5

1482. Transport of O-Octadecanoyl-R-Carnitine
   Na+ [cytosol] + stearoylcarnitine [cytosol] -> Na+ [extracellular] + stearoylcarnitine [extracellular]
   Genes: SLC22A5

1483. Transport of L-Palmitoylcarnitine
   L-palmitoylcarnitine [cytosol] + Na+ [cytosol] -> Na+ [extracellular] + L-palmitoylcarnitine [extracellular]
   Genes: SLC22A5

1484. Transport of Palmitoleoyl-Carnitine
   Na+ [cytosol] + palmitoleoyl-carnitine [cytosol] -> Na+ [extracellular] + palmitoleoyl-carnitine [extracellular]
   Genes: SLC22A5

1485. Transport of Hippurate (Benzoylglycine), Extracellular
   hippurate [cytosol] <-> hippurate [extracellular]

1486. Transport of 5(S)-HPETE, Diffusion, EC 3.1.1.4
   5(S)-HPETE [cytosol] <-> 5(S)-HPETE [extracellular]

1487. Transport of N-Acetylmethionine, Extracellular, EC 3.1.4.2
   Na+ [cytosol] + N-acetylmethionine [cytosol] <-> Na+ [extracellular] + N-acetylmethionine [extracellular]
   Genes: SLC13A3
   Evidence: PMID 15337171, 21554324

1488. Transport of Deoxycholate
   3alpha,12alpha-dihydroxy-5beta-cholanate [cytosol] + ATP [cytosol] + H2O [cytosol] -> ADP [cytosol] + H+ [cytosol] + Pi [cytosol] + 3alpha,12alpha-dihydroxy-5beta-cholanate [extracellular]
   Genes: ABCC3

1489. Transport of 13(S)-HPODE, Diffusion
   13(S)-HPODE [cytosol] <-> 13(S)-HPODE [extracellular]

1490. Transport of Taurodeoxycholate
   ATP [cytosol] + H2O [cytosol] + taurodeoxycholate [cytosol] -> ADP [cytosol] + H+ [cytosol] + Pi [cytosol] + taurodeoxycholate [extracellular]
   Genes: ABCC3

1491. Transport of 5Beta-Cholestane-3Alpha, 7Alpha, 12Alpha, 24S, 25-Pentol, Active Transport
   ATP [cytosol] + H2O [cytosol] + 5beta-cholestane-3alpha,7alpha,12alpha,24s,25-pentol [cytosol] -> ADP [cytosol] + H+ [cytosol] + Pi [cytosol] + 5beta-cholestane-3alpha,7alpha,12alpha,24s,25-pentol [extracellular]
   Genes: ABCC3

1492. Intracellular Transport of Cortisone
   cortisone [endoplasmic reticulum] <-> cortisone [cytosol]
   Evidence: PMID 20649839, 16317684

1493. Transport of Erythro-5-Hydroxy-L-Lysinium, Diffusion
   L-hydroxylysine [cytosol] <-> L-hydroxylysine [extracellular]

1494. Transport of Urocanate
   urocanate [cytosol] <-> urocanate [extracellular]

1495. Transport of Trehalose, Reversible
   trehalose [extracellular] <-> trehalose [cytosol]
   Evidence: PMID 12065209

1496. Transport of 1-Gamma-Linolenoyl-Cholesterol, Cholesterol-Ester (18:3, Delta 6, 9, 12)
   1-Gamma-Linolenoyl-Cholesterol, Cholesterol-Ester (18:3, Delta 6, 9, 12) [extracellular] <-> 1-Gamma-Linolenoyl-Cholesterol, Cholesterol-Ester (18:3, Delta 6, 9, 12) [cytosol]

1497. Intracellular Transport of 1-Gamma-Linolenoyl-Cholesterol, Cholesterol-Ester (18:3, Delta 6, 9, 12)
   1-Gamma-Linolenoyl-Cholesterol, Cholesterol-Ester (18:3, Delta 6, 9, 12) [cytosol] <-> 1-Gamma-Linolenoyl-Cholesterol, Cholesterol-Ester (18:3, Delta 6, 9, 12) [lysosome]

1498. Transport of 1-Gamma-Linolenoyl-Cholesterol, Cholesterol-Ester (18:2, Delta 9, 12)
   1-Linoleoyl-Cholesterol, Cholesterol-Ester (18:2, Delta 9, 12) [extracellular] <-> 1-Linoleoyl-Cholesterol, Cholesterol-Ester (18:2, Delta 9, 12) [cytosol]

1499. Intracellular Transport of 1-Linoleoyl-Cholesterol, Cholesterol-Ester (18:2, Delta 9, 12)
   1-Linoleoyl-Cholesterol, Cholesterol-Ester (18:2, Delta 9, 12) [cytosol] <-> 1-Linoleoyl-Cholesterol, Cholesterol-Ester (18:2, Delta 9, 12) [lysosome]

1500. Transport of 1-Vaccenoyl-Cholesterol, Cholesterol-Ester (18:1, Delta 11)
   1-Vaccenoyl-Cholesterol, Cholesterol-Ester (18:1, Delta 11) [extracellular] <-> 1-Vaccenoyl-Cholesterol, Cholesterol-Ester (18:1, Delta 11) [cytosol]

1501. Intracellular Transport of 1-Vaccenoyl-Cholesterol, Cholesterol-Ester (18:1, Delta 11)
   1-Vaccenoyl-Cholesterol, Cholesterol-Ester (18:1, Delta 11) [cytosol] <-> 1-Vaccenoyl-Cholesterol, Cholesterol-Ester (18:1, Delta 11) [lysosome]

1502. Transport of 1-Timnodnoyl-Cholesterol, Cholesterol-Ester (20:5, Delta 5, 8, 11, 14, 17)
   1-Timnodnoyl-Cholesterol, Cholesterol-Ester (20:5, Delta 5,8,11,14,17) [extracellular] <-> 1-Timnodnoyl-Cholesterol, Cholesterol-Ester (20:5, Delta 5,8,11,14,17) [cytosol]

1503. Intracellular Transport of 1-Timnodnoyl-Cholesterol, Cholesterol-Ester (20:5, Delta 5, 8, 11, 14, 17)
   1-Timnodnoyl-Cholesterol, Cholesterol-Ester (20:5, Delta 5,8,11,14,17) [cytosol] <-> 1-Timnodnoyl-Cholesterol, Cholesterol-Ester (20:5, Delta 5,8,11,14,17) [lysosome]

1504. Transport of Cholesteryl Arachidonate, Cholesterol-Ester (20:4, Delta 5, 8, 11, 14)
   Cholesteryl Arachidonate, Cholesterol-Ester (20:4, Delta 5,8,11,14) [extracellular] <-> Cholesteryl Arachidonate, Cholesterol-Ester (20:4, Delta 5,8,11,14) [cytosol]

1505. Intracellular Transport of Cholesteryl Arachidonate, Cholesterol-Ester (20:4, Delta 5, 8, 11, 14)
   Cholesteryl Arachidonate, Cholesterol-Ester (20:4, Delta 5,8,11,14) [cytosol] <-> Cholesteryl Arachidonate, Cholesterol-Ester (20:4, Delta 5,8,11,14) [lysosome]

1506. Transport of Cholesteryl Docosahexanoate, Cholesterol-Ester (22:6, Delta 4, 7, 10, 13, 16, 19)
   Cholesteryl Docosahexanoate, Cholesterol-Ester (22:6, Delta 4,7,10,13,16,19) [extracellular] <-> Cholesteryl Docosahexanoate, Cholesterol-Ester (22:6, Delta 4,7,10,13,16,19) [cytosol]

1507. Intracellular Transport of Cholesteryl Docosahexanoate, Cholesterol-Ester (22:6, Delta 4, 7, 10, 13, 16, 19)
   Cholesteryl Docosahexanoate, Cholesterol-Ester (22:6, Delta 4,7,10,13,16,19) [cytosol] <-> Cholesteryl Docosahexanoate, Cholesterol-Ester (22:6, Delta 4,7,10,13,16,19) [lysosome]

1508. Transport of 3Alpha, 7Alpha-Dihydroxy-5Beta-Cholestanate, Active Transport
   3alpha,7alpha-dihydroxy-5beta-cholestanate [cytosol] + ATP [cytosol] + H2O [cytosol] -> ADP [cytosol] + H+ [cytosol] + Pi [cytosol] + 3alpha,7alpha-dihydroxy-5beta-cholestanate [extracellular]
   Genes: ABCC3
   Evidence: PMID 19498215

1509. Transport of 3Alpha, 7Alpha, 12Alpha-Trihydroxy-5Beta-Cholestanoate, Active Transport
   3alpha,7alpha,12alpha-trihydroxy-5beta-cholestanate [cytosol] + ATP [cytosol] + H2O [cytosol] -> ADP [cytosol] + H+ [cytosol] + Pi [cytosol] + 3alpha,7alpha,12alpha-trihydroxy-5beta-cholestanate [extracellular]
   Genes: ABCC3
   Evidence: PMID 19498215

1510. Transport of 5Beta-Cholestane-3Alpha, 7Alpha, 26-Triol, Active Transport
   5beta-cholestane-3alpha,7alpha,26-triol [cytosol] + ATP [cytosol] + H2O [cytosol] -> ADP [cytosol] + H+ [cytosol] + Pi [cytosol] + 5beta-cholestane-3alpha,7alpha,26-triol [extracellular]
   Genes: ABCC3
   Evidence: PMID 19498215

1511. Transport of 7Alpha-Hydroxycholest-4-En-3-One, Active Transport
   7alpha-hydroxycholest-4-en-3-one [cytosol] + ATP [cytosol] + H2O [cytosol] -> ADP [cytosol] + H+ [cytosol] + Pi [cytosol] + 7alpha-hydroxycholest-4-en-3-one [extracellular]
   Genes: ABCC3
   Evidence: PMID 19498215

1512. Transport of 7Alpha, 12Alpha-Dihydroxycholest-4-En-3-One, Active Transport
   7alpha,12alpha-dihydroxycholest-4-en-3-one [cytosol] + ATP [cytosol] + H2O [cytosol] -> ADP [cytosol] + H+ [cytosol] + Pi [cytosol] + 7alpha,12alpha-dihydroxycholest-4-en-3-one [extracellular]
   Genes: ABCC3
   Evidence: PMID 19498215

1513. Transport of 7-Ketolithocholate, Active Transport
   ATP [cytosol] + H2O [cytosol] + 7-Ketolithocholate [cytosol] -> ADP [cytosol] + H+ [cytosol] + Pi [cytosol] + 7-Ketolithocholate [extracellular]
   Genes: ABCC3
   Evidence: PMID 19498215

1514. Transport of Phenylpyruvate via Proton Symport
   H+ [extracellular] + phenylpyruvate [extracellular] <-> H+ [cytosol] + phenylpyruvate [cytosol]
   Genes: SLC16A7 or SLC16A3 or SLC16A1
   Evidence: PMID 4418160

1515. Transport of Phenylpyruvate via Proton Symport, Mitochondrial
   H+ [mitochondria] + phenylpyruvate [mitochondria] <-> H+ [cytosol] + phenylpyruvate [cytosol]
   Genes: MPC1 and MPC2
   Evidence: PMID 22883228, 25748677

1516. 1-Alkyl 2-Acylglycerol 3-Phosphocholine Transport, EC 3.6.3.44, 3.6.3.1
   1-alkyl-2-lysoglycerol-3-phosphocholine [cytosol] + ATP [cytosol] + H2O [cytosol] -> 1-alkyl-2-lysoglycerol-3-phosphocholine [extracellular] + ADP [cytosol] + H+ [cytosol] + Pi [cytosol]
   Genes: ATP8B1 or ATP8B2 or ABCA1
   Evidence: PMID 9070263, 11355874, 25947375

1517. Transport of 15-Hydroxy- (8Z, 11Z, 13E)-Eicosatrienoate, Active
   ATP [cytosol] + H2O [cytosol] + 15(S)-HETrE [extracellular] -> 15(S)-HETrE [cytosol] + ADP [cytosol] + H+ [cytosol] + Pi [cytosol]
   Genes: SLC27A5 or SLC27A1 or SLC27A2 or SLC27A3 or SLC27A4
   Evidence: PMID 16868315, 17901542, 17495600

1518. Transport of 1-Alkyl 2-Acteylglycerol 3-Phosphocholine, EC 3.6.3.44, 3.6.3.1
   2-acetyl-1-alkyl-sn-glycero-3-phosphocholine [cytosol] + ATP [cytosol] + H2O [cytosol] -> 2-acetyl-1-alkyl-sn-glycero-3-phosphocholine [extracellular] + ADP [cytosol] + H+ [cytosol] + Pi [cytosol]
   Genes: ATP8B1 or ATP8B2 or ABCA1
   Evidence: PMID 9070263, 11355874, 25947375

1519. Extracellular Transport of Digalactosylceramidesulfate, Active Transport, EC 3.6.3.44
   ATP [cytosol] + digalactosylceramidesulfate [cytosol] + H2O [cytosol] -> ADP [cytosol] + digalactosylceramidesulfate [extracellular] + H+ [cytosol] + Pi [cytosol]
   Genes: ABCC1

1520. Extracellular Transport of Sphingomyeline, Active Transport, EC 3.6.3.44
   ATP [cytosol] + H2O [cytosol] + SM pool [cytosol] -> ADP [cytosol] + H+ [cytosol] + Pi [cytosol] + SM pool [extracellular]
   Genes: ABCC1

1521. 2-Hydroxyphenylacetate Proton Symport, Cytosol, EC 3.6.3.44
   2-hydroxyphenylacetate [cytosol] + H+ [cytosol] <-> H+ [extracellular] + 2-hydroxyphenylacetate [extracellular]
   Genes: SLC16A1
   Evidence: PMID 15686408

1522. Transport by Monocarboxylate Transporter-2 into Extracellular Space
   H+ [extracellular] + 2-oxobutyrate [extracellular] <-> 2-oxobutyrate [cytosol] + H+ [cytosol]
   Genes: SLC16A7
   Evidence: PMID 9786900

Subsystem: Transport reactions